AGORA2 Enterococcus faecium HF50105, a genome-scale metabolic model of Enterococcus faecium HF50105: subsystems with one or two reactions

Benzoate degradation
1. 4-oxalocrotonate tautomerase (2HMCOXT), EC 5.3.2.6
   2-Hydroxymuconate ⇌ 4-Oxalocrotonate  (cytosol)
   Genes: SQY_RS10715
2. 4-carboxymuconolactone decarboxylase (CMLDC), EC 4.1.1.44
   2-Carboxy-2,5-dihydro-5-oxofuran-2-acetate + H+ → 5-Oxo-4,5-dihydrofuran-2-acetate + CO2  (cytosol)
   Genes: SQY_RS07340

Butanoate metabolism
1. acetolactate decarboxylase (ACLDC), EC 4.1.1.5
   (S)-2-Acetolactate + H+ → (R)-Acetoin + CO2  (cytosol)
   Genes: SQY_RS11905
2. acetoin dehydrogenase complex (ACTNDH), EC 2.3.1.190
   (R)-Acetoin + CoA + NAD+ ⇌ Acetaldehyde + Acetyl-CoA + H+ + NADH  (cytosol)

Fatty acid oxidation
1. Acetyl Coenzyme A Acp Transacylase (ACOATA), EC 2.3.1.38
   acyl carrier protein + Acetyl-CoA ⇌ Acetyl-ACP + CoA  (cytosol)
   Genes: SQY_RS10805 and SQY_RS10825
2. Malonyl Coenzyme A-Acp Transacylase (MCOATA), EC 2.3.1.85
   acyl carrier protein + Malonyl-CoA ⇌ CoA + Malonyl-[acyl-carrier protein]  (cytosol)
   Genes: SQY_RS04800 or SQY_RS10815

Phosphonate and phosphinate metabolism
1. 2 aminoethylphosphonate pyruvate transaminase (AEPPT), EC 2.6.1.37
   (2-Aminoethyl)phosphonate + Pyruvate → L-alanine + Phosphonoacetaldehyde  (cytosol)
   Genes: SQY_RS07515

Biotin metabolism
1. biotin-carboxyl-carrier-protein:carbon-dioxide ligase (ADP-forming) (BTNCLi)
   Holocarboxylase (biotin covalent bound to Lys residue of apoC) + ATP + Bicarbonate → ADP + Carboxybiotin-carboxyl-carrier protein + H+ + phosphate  (cytosol)
   Genes: SQY_RS10800 and SQY_RS10790 and unknown gene and SQY_RS15680

Heme synthesis
1. Coproporphyrinogen Oxidase (O2 Required) (CPPPGO), EC 1.3.3.3
   Coproporphyrinogen III + 2 H+ + O2 → 2 CO2 + 2 H2O + Protoporphyrinogen IX  (cytosol)
   Genes: SQY_RS07685

Nucleotide sugar metabolism
1. Glucose-1-Phosphate Thymidylyltransferase (G1PTT), EC 2.7.7.24
   dTTP + D-Glucose 1-phosphate + H+ → dTDP-glucose(2-) + Diphosphate  (cytosol)
   Genes: SQY_RS11110
2. DTDPglucose 4, 6-Dehydratase (TDPGDH), EC 4.2.1.46
   dTDP-glucose(2-) → dTDP-4-dehydro-6-deoxy-alpha-D-glucose(2-) + H2O  (cytosol)
   Genes: SQY_RS11040 or SQY_RS11100

Urea cycle
1. L-Glutamate 5-Semialdehyde Dehydratase (Spontaneous) (G5SADs)
   L-Glutamate 5-semialdehyde → 1-Pyrroline-5-carboxylate + H2O + H+  (cytosol)
2. ornithine carbamoyltransferase (OCBT), EC 2.1.3.3
   Carbamoyl phosphate + Ornithine ⇌ L-citrulline + H+ + phosphate  (cytosol)
   Genes: 1157481.3.844_21.peg

Heparan sulfate degradation
1. B-galactosidase (Lactulose) (GALASE_LACTL)
   H2O + Lactulose → D-Fructose + D-Galactose  (cytosol)
   Genes: 1157481.3.937_13.peg or 1157481.3.938_14.peg

tRNA Charging
1. Glutamyl-tRNA synthetase (GLUTRS), EC 6.1.1.17
   ATP + L-glutamate + tRNA (Glu) → AMP + L-Glutamyl-tRNA(Glu) + Diphosphate  (cytosol)
   Genes: SQY_RS15375

Miscellaneous
1. Carboxylic Acid Dissociation (H2CO3D), EC 4.2.1.1
   CO2 + H2O ⇌ H+ + Bicarbonate  (cytosol)

Selenoamino acid metabolism
1. Cystathionine Gamma-Lyase (HMR_7137), EC 4.4.1.1
   H2O + selenomethionine ⇌ 2-Oxobutanoate + Methaneselenol + Ammonium  (cytosol)
   Genes: 1157481.3.2239.peg

Biosynthesis of siderophore group nonribosomal peptides
1. isochorismatase (ICHORT), EC 3.3.2.1
   H2O + Isochorismate → 2,3-Dihydro-2,3-dihydroxybenzoate + Pyruvate  (cytosol)
   Genes: SQY_RS08370 or SQY_RS13985

Others
1. Malonate decarboxylase (MALDC), EC 4.1.1.89
   Malonate + H+ → Acetate + CO2  (cytosol)
   Genes: unknown genes and SQY_RS04805 and SQY_RS04815 and SQY_RS04820 and unknown gene and SQY_RS04810
2. Peptide-methionine thioredoxin-disulfide S-oxidoreductase (TRDOXOX)
   H2O + Peptide-L-methionine + Oxidized thioredoxin ⇌ Peptide-L-methionine (R)-S-oxide + Reduced thioredoxin  (cytosol)
   Genes: SQY_RS03985

Aminophosphonate metabolism
1. phosphonoacetaldehyde hydrolase (PACTH), EC 3.11.1.1
   H2O + Phosphonoacetaldehyde → Acetaldehyde + phosphate  (cytosol)
   Genes: SQY_RS07510

Oxidative phosphorylation
1. Inorganic Diphosphatase (PPA), EC 3.6.1.1
   H2O + Diphosphate → H+ + 2 phosphate  (cytosol)
   Genes: SQY_RS10045

Lipoate metabolism
1. RE1944 (RE1944C), EC 2.3.1.65
   ATP + Lipoate ⇌ lipoyl-AMP(1-) + Diphosphate  (cytosol)
   Genes: SQY_RS11465

ROS detoxification
1. Superoxide Dismutase (SPODM), EC 1.15.1.1
   2 H+ + 2 superoxide → Hydrogen peroxide + O2  (cytosol)
   Genes: SQY_RS10945
2. hydrogen peroxide reductase (thioredoxin) (THIORDXi), EC 1.11.1.7
   Hydrogen peroxide + Reduced thioredoxin → 2 H2O + Oxidized thioredoxin  (cytosol)
   Genes: SQY_RS13000

Lipopolysaccharide biosynthesis
1. dTDP-4-dehydrorhamnose reductase, reversible (TDPDRRr), EC 1.1.1.133
   dTDP-4-dehydro-6-deoxy-L-mannose(2-) + H+ + NADPH ⇌ dTDP-L-rhamnose + NADP+  (cytosol)
   Genes: SQY_RS11095

Sulfur metabolism
1. Thioredoxin reductase (EC 1.8.1.9) (TRDRr)
   H+ + NADPH + Oxidized thioredoxin ⇌ NADP+ + Reduced thioredoxin  (cytosol)
   Genes: SQY_RS12465 or SQY_RS06800

Glyoxylate and dicarboxylate metabolism
1. tartronate semialdehyde reductase irreversible (TRSAR)
   2-Hydroxy-3-oxopropanoate + H+ + NADH → D-glycerate + NAD+  (cytosol)
   Genes: SQY_RS10845
2. tartronate semialdehyde reductase, NADP (TRSARry), EC 1.1.1.60
   2-Hydroxy-3-oxopropanoate + H+ + NADPH ⇌ D-glycerate + NADP+  (cytosol)
   Genes: SQY_RS10845

Unassigned
1. ATP:(R)-Glycerate 3-Phosphotransferase Ec:2.7.1.31 (r0339)
   ATP + D-glycerate → 3-Phospho-D-glycerate + ADP + H+  (cytosol)
   Genes: SQY_RS13405 or SQY_RS08020 or SQY_RS15605